# Nucleotide metabolism - Gimesia fumaroli
KEGG pathway gfm01232
Organism: Gimesia fumaroli (Prokaryotes > Bacteria > Planctomycetota > Gimesia)
The steps and any description are KEGG's general ones. This genome's genes are matched to them by orthology.
Class: Pathway map

[Deoxyribonucleotide biosynthesis, ADP/GDP/CDP/UDP => dATP/dGTP/dCTP/dUTP (module M00053, complete in this genome)]
Step 1: ADP => dADP. dADP + Thioredoxin disulfide + H2O <=> Thioredoxin + ADP (R02017, EC 1.17.4.1). Catalysed by ribonucleoside-diphosphate reductase alpha chain: nrdA (Enr17x_10070); ribonucleoside-diphosphate reductase beta chain: nrdB (Enr17x_10080).
Step 2: dADP <=> dATP. ATP + dADP <=> ADP + dATP (R01137, EC 2.7.4.6). Catalysed by nucleoside-diphosphate kinase: ndk (Enr17x_14230).
Step 3: New starting compound: GDP => dGDP. dGDP + Thioredoxin disulfide + H2O <=> GDP + Thioredoxin (R02019, EC 1.17.4.1). Catalysed by ribonucleoside-diphosphate reductase alpha chain: nrdA; ribonucleoside-diphosphate reductase beta chain: nrdB.
Step 4: dGDP <=> dGTP. ATP + dGDP <=> ADP + dGTP (R01857, EC 2.7.4.6). Catalysed by nucleoside-diphosphate kinase: ndk.
Step 5: New starting compound: CDP => dCDP. dCDP + Thioredoxin disulfide + H2O <=> Thioredoxin + CDP (R02024, EC 1.17.4.1). Catalysed by ribonucleoside-diphosphate reductase alpha chain: nrdA; ribonucleoside-diphosphate reductase beta chain: nrdB.
Step 6: dCDP <=> dCTP. ATP + dCDP <=> ADP + dCTP (R02326, EC 2.7.4.6). Catalysed by nucleoside-diphosphate kinase: ndk.
Step 7: New starting compound: UDP <=> dUDP. dUDP + Thioredoxin disulfide + H2O <=> Thioredoxin + UDP (R02018, EC 1.17.4.1). Catalysed by ribonucleoside-diphosphate reductase alpha chain: nrdA; ribonucleoside-diphosphate reductase beta chain: nrdB.
Step 8: dUDP <=> dUTP. ATP + dUDP <=> ADP + dUTP (R02331, EC 2.7.4.6). Catalysed by nucleoside-diphosphate kinase: ndk.

[Guanine ribonucleotide biosynthesis, IMP => GDP,GTP (module M00050, complete in this genome)]
Step 1: IMP => Xanthosine 5'-phosphate. IMP + NAD+ + H2O <=> Xanthosine 5'-phosphate + NADH + H+ (R01130, EC 1.1.1.205). Catalysed by IMP dehydrogenase: guaB (Enr17x_58400).
Step 2: Xanthosine 5'-phosphate => GMP. ATP + Xanthosine 5'-phosphate + Ammonia <=> AMP + Diphosphate + GMP (R01230, EC 6.3.5.2). Catalysed by GMP synthase (glutamine-hydrolysing): guaA_1 (Enr17x_45720). Alternatively: ATP + Xanthosine 5'-phosphate + L-Glutamine + H2O <=> AMP + Diphosphate + GMP + L-Glutamate (R01231, EC 6.3.5.2). Catalysed by GMP synthase (glutamine-hydrolysing): guaA_1.
Step 3: GMP <=> GDP. ATP + GMP <=> ADP + GDP (R00332, EC 2.7.4.8). Catalysed by guanylate kinase: gmk (Enr17x_21990).
Step 4: GDP <=> GTP. ATP + GDP <=> ADP + GTP (R00330, EC 2.7.4.6). Catalysed by nucleoside-diphosphate kinase: ndk.

[Pyrimidine ribonucleotide biosynthesis, UMP => UDP/UTP,CDP/CTP (module M00052, complete in this genome)]
Step 1: UMP <=> UDP. ATP + UMP <=> ADP + UDP (R00158, EC 2.7.4.22). Catalysed by uridylate kinase: pyrH_1 (Enr17x_35800).
Step 2: UDP <=> UTP. ATP + UDP <=> ADP + UTP (R00156, EC 2.7.4.6). Catalysed by nucleoside-diphosphate kinase: ndk.
Step 3: UTP => CTP. ATP + UTP + Ammonia <=> ADP + Orthophosphate + CTP (R00571, EC 6.3.4.2). Catalysed by CTP synthase: pyrG (Enr17x_34940). Alternatively: ATP + UTP + L-Glutamine + H2O <=> ADP + Orthophosphate + CTP + L-Glutamate (R00573, EC 6.3.4.2). Catalysed by CTP synthase: pyrG.
Step 4: CTP <=> CDP. ATP + CDP <=> ADP + CTP (R00570, EC 2.7.4.6). Catalysed by nucleoside-diphosphate kinase: ndk.

[Adenine ribonucleotide biosynthesis, IMP => ADP,ATP (module M00049, complete in this genome)]
Step 1: IMP => N6-(1,2-Dicarboxyethyl)-AMP. GTP + IMP + L-Aspartate <=> GDP + Orthophosphate + N6-(1,2-Dicarboxyethyl)-AMP (R01135, EC 6.3.4.4). Catalysed by adenylosuccinate synthase: purA (Enr17x_14180).
Step 2: N6-(1,2-Dicarboxyethyl)-AMP => AMP. N6-(1,2-Dicarboxyethyl)-AMP <=> Fumarate + AMP (R01083, EC 4.3.2.2). Catalysed by adenylosuccinate lyase: purB (Enr17x_50080).
Step 3: AMP <=> ADP. ATP + AMP <=> 2 ADP (R00127, EC 2.7.4.3). Catalysed by adenylate kinase: adk (Enr17x_48050).
Step 4: ADP <=> ATP. ATP + NDP <=> ADP + Nucleoside triphosphate (R00331, EC 2.7.4.6). Catalysed by nucleoside-diphosphate kinase: ndk.

[Pyrimidine deoxyribonucleotide biosynthesis, UDP => dTTP (module M00938, partly present)]
Step 1: UDP <=> dUDP. Reaction R02018 (nrdA, nrdB), as in step 7 of module M00053.
Step 2: dUDP <=> dUTP. Reaction R02331 (ndk), as in step 8 of module M00053.
Step 3: dUTP => dUMP. Reaction R02100. No gene is listed for this step.
Step 4: dUMP => dTMP. 5,10-Methylenetetrahydrofolate + dUMP + NADPH + H+ <=> Tetrahydrofolate + dTMP + NADP+ (R06613, EC 2.1.1.148). Catalysed by thymidylate synthase (FAD): thyX (Enr17x_55770).
Step 5: dTMP => dTDP. ATP + dTMP <=> ADP + dTDP (R02094, EC 2.7.4.9). Catalysed by dTMP kinase: tmk (Enr17x_59930).
Step 6: dTDP <=> dTTP. ATP + dTDP <=> ADP + dTTP (R02093, EC 2.7.4.6). Catalysed by nucleoside-diphosphate kinase: ndk.

[Guanine ribonucleotide degradation, GMP => Urate (module M00959, partly present)]
Step 1: GMP => Guanosine. GMP + H2O <=> Guanosine + Orthophosphate (R01227, EC 3.1.3.5). Catalysed by 5'-nucleotidase: nagD (Enr17x_41400); 5'/3'-nucleotidase: surE (Enr17x_40550).
Step 2: Guanosine <=> Guanine. Guanosine + Orthophosphate <=> Guanine + alpha-D-Ribose 1-phosphate (R02147, EC 2.4.2.1). Catalysed by purine-nucleoside phosphorylase: punA (Enr17x_20010).
Step 3: Guanine => Xanthine. Reaction R01676. No gene is listed for this step.
Step 4: Xanthine => Urate. Reaction R02103 or R02107. No gene is listed for this step.

[Further reactions]
IMP => Inosine. IMP + H2O <=> Inosine + Orthophosphate (R01126, EC 3.1.3.5). Catalysed by 5'-nucleotidase: nagD; 5'/3'-nucleotidase: surE.
AMP => Adenosine. AMP + H2O <=> Adenosine + Orthophosphate (R00183, EC 3.1.3.5). Catalysed by 5'-nucleotidase: nagD; 5'/3'-nucleotidase: surE.
Inosine <=> Hypoxanthine. Inosine + Orthophosphate <=> Hypoxanthine + alpha-D-Ribose 1-phosphate (R01863, EC 2.4.2.1). Catalysed by purine-nucleoside phosphorylase: punA.
Adenine <=> AMP. AMP + Diphosphate <=> Adenine + 5-Phospho-alpha-D-ribose 1-diphosphate (R00190, EC 2.4.2.7). Catalysed by adenine phosphoribosyltransferase: apt (Enr17x_06480).
Adenine => Hypoxanthine. Adenine + H2O <=> Hypoxanthine + Ammonia (R01244, EC 3.5.4.2). Catalysed by adenine deaminase: Enr17x_44820.
Hypoxanthine => IMP. IMP + Diphosphate <=> Hypoxanthine + 5-Phospho-alpha-D-ribose 1-diphosphate (R01132, EC 2.4.2.8). Catalysed by hypoxanthine phosphoribosyltransferase: hpt (Enr17x_00050).
dGTP => Deoxyguanosine. dGTP + H2O <=> Deoxyguanosine + Triphosphate (R01856, EC 3.1.5.1). Catalysed by dGTPase: dgt_1 (Enr17x_40160), dgt_2 (Enr17x_47540).
dGMP => Deoxyguanosine. dGMP + H2O <=> Deoxyguanosine + Orthophosphate (R01968, EC 3.1.3.5, 3.1.3.89). Catalysed by 5'-nucleotidase: nagD; 5'/3'-nucleotidase: surE; 5'-nucleotidase: Enr17x_58040.
Deoxyguanosine <=> Guanine. Deoxyguanosine + Orthophosphate <=> Guanine + 2-Deoxy-D-ribose 1-phosphate (R01969, EC 2.4.2.1). Catalysed by purine-nucleoside phosphorylase: punA.
Guanine => GMP. GMP + Diphosphate <=> Guanine + 5-Phospho-alpha-D-ribose 1-diphosphate (R01229, EC 2.4.2.8). Catalysed by hypoxanthine phosphoribosyltransferase: hpt.
dGMP <=> dGDP. ATP + dGMP <=> ADP + dGDP (R02090, EC 2.7.4.8). Catalysed by guanylate kinase: gmk.
Cytosine => Uracil. Cytosine + H2O <=> Uracil + Ammonia (R00974, EC 3.5.4.1). Catalysed by cytosine/creatinine deaminase: tadA_1 (Enr17x_21040).
UMP => Uridine. UMP + H2O <=> Uridine + Orthophosphate (R00963, EC 3.1.3.5, 3.1.3.-). Catalysed by 5'-nucleotidase: nagD; 5'/3'-nucleotidase: surE; pyrimidine 5'-nucleotidase: yfnB (Enr17x_38930).
CMP => Cytidine. CMP + H2O <=> Cytidine + Orthophosphate (R00511, EC 3.1.3.5, 3.1.3.-). Catalysed by 5'-nucleotidase: nagD; 5'/3'-nucleotidase: surE; pyrimidine 5'-nucleotidase: yfnB.
CMP <=> CDP. ATP + CMP <=> ADP + CDP (R00512, EC 2.7.4.25). Catalysed by CMP/dCMP kinase: cmk (Enr17x_28460).
dUMP => dUDP. ATP + dUMP <=> ADP + dUDP (R02098, EC 2.7.4.9). Catalysed by dTMP kinase: tmk.
dUMP => Deoxyuridine. dUMP + H2O <=> Deoxyuridine + Orthophosphate (R02102, EC 3.1.3.5, 3.1.3.89, 3.1.3.-). Catalysed by 5'-nucleotidase: nagD; 5'/3'-nucleotidase: surE; 5'-nucleotidase: Enr17x_58040; pyrimidine 5'-nucleotidase: yfnB.
dCMP => Deoxycytidine. dCMP + H2O <=> Deoxycytidine + Orthophosphate (R01664, EC 3.1.3.5, 3.1.3.89, 3.1.3.-). Catalysed by 5'-nucleotidase: nagD; 5'/3'-nucleotidase: surE; 5'-nucleotidase: Enr17x_58040; pyrimidine 5'-nucleotidase: yfnB.
dCMP <=> dCDP. ATP + dCMP <=> ADP + dCDP (R01665, EC 2.7.4.25). Catalysed by CMP/dCMP kinase: cmk.
dCTP => dUTP. dCTP + H2O <=> dUTP + Ammonia (R02325, EC 3.5.4.13). Catalysed by dCTP deaminase: dcd (Enr17x_52870).
dTMP => Thymidine. dTMP + H2O <=> Thymidine + Orthophosphate (R01569, EC 3.1.3.5, 3.1.3.89, 3.1.3.-). Catalysed by 5'-nucleotidase: nagD; 5'/3'-nucleotidase: surE; 5'-nucleotidase: Enr17x_58040; pyrimidine 5'-nucleotidase: yfnB.
dTTP => dTMP. dTTP + H2O <=> dTMP + Diphosphate (R11323, EC 3.6.1.9, 3.6.1.-). Catalysed by nucleoside triphosphate diphosphatase: mazG (Enr17x_52960); nucleoside triphosphate pyrophosphatase: yhdE (Enr17x_44670).
Adenosine <=> Adenine. Adenosine + Orthophosphate <=> Adenine + alpha-D-Ribose 1-phosphate (R01561, EC 2.4.2.1). Catalysed by purine-nucleoside phosphorylase: punA.
Xanthine => Xanthosine 5'-phosphate. Xanthosine 5'-phosphate + Diphosphate <=> Xanthine + 5-Phospho-alpha-D-ribose 1-diphosphate (R02142, EC 2.4.2.8). Catalysed by hypoxanthine phosphoribosyltransferase: hpt.
Xanthosine 5'-phosphate => Xanthosine. Xanthosine 5'-phosphate + H2O <=> Xanthosine + Orthophosphate (R02719, EC 3.1.3.5). Catalysed by 5'-nucleotidase: nagD; 5'/3'-nucleotidase: surE.
Xanthosine <=> Xanthine. Xanthosine + Orthophosphate <=> Xanthine + alpha-D-Ribose 1-phosphate (R02297, EC 2.4.2.1). Catalysed by purine-nucleoside phosphorylase: punA.
ATP => AMP. ATP + H2O <=> AMP + Diphosphate (R00087, EC 3.6.1.9). Catalysed by nucleoside triphosphate diphosphatase: mazG.
GTP => GMP. GTP + H2O <=> GMP + Diphosphate (R00426, EC 3.6.1.9). Catalysed by nucleoside triphosphate diphosphatase: mazG.
UTP => UMP. UTP + H2O <=> UMP + Diphosphate (R00662, EC 3.6.1.9, 3.6.1.-). Catalysed by nucleoside triphosphate diphosphatase: mazG; nucleoside triphosphate pyrophosphatase: yhdE.
CTP => CMP. CTP + H2O <=> CMP + Diphosphate (R00515, EC 3.6.1.9, 3.6.1.-). Catalysed by nucleoside triphosphate diphosphatase: mazG; nucleoside triphosphate pyrophosphatase: yhdE.
XTP => Xanthosine 5'-phosphate. XTP + H2O <=> Xanthosine 5'-phosphate + Diphosphate (R02720, EC 3.6.1.66). Catalysed by XTP/dITP diphosphohydrolase: Enr17x_02270.
dIDP <=> dITP. ATP + dIDP <=> ADP + dITP (R03530, EC 2.7.4.6). Catalysed by nucleoside-diphosphate kinase: ndk.
dITP => 2'-Deoxyinosine 5'-phosphate. dITP + H2O <=> 2'-Deoxyinosine 5'-phosphate + Diphosphate (R03531, EC 3.6.1.66). Catalysed by XTP/dITP diphosphohydrolase: Enr17x_02270.
2'-Deoxyinosine 5'-phosphate => Deoxyinosine. 2'-Deoxyinosine 5'-phosphate + H2O <=> Deoxyinosine + Orthophosphate (R12958, EC 3.1.3.5, 3.1.3.89). Catalysed by 5'-nucleotidase: nagD; 5'/3'-nucleotidase: surE; 5'-nucleotidase: Enr17x_58040.
Deoxyinosine <=> Hypoxanthine. Deoxyinosine + Orthophosphate <=> Hypoxanthine + 2-Deoxy-D-ribose 1-phosphate (R02748, EC 2.4.2.1). Catalysed by purine-nucleoside phosphorylase: punA.
IDP <=> ITP. ATP + IDP <=> ADP + ITP (R00722, EC 2.7.4.6). Catalysed by nucleoside-diphosphate kinase: ndk.
dAMP <=> dADP. ATP + dAMP <=> ADP + dADP (R01547, EC 2.7.4.3). Catalysed by adenylate kinase: adk.
dAMP => Deoxyadenosine. dAMP + H2O <=> Deoxyadenosine + Orthophosphate (R02088, EC 3.1.3.5, 3.1.3.89). Catalysed by 5'-nucleotidase: nagD; 5'/3'-nucleotidase: surE; 5'-nucleotidase: Enr17x_58040.
Deoxyadenosine <=> Adenine. Deoxyadenosine + Orthophosphate <=> Adenine + 2-Deoxy-D-ribose 1-phosphate (R02557, EC 2.4.2.1). Catalysed by purine-nucleoside phosphorylase: punA.

[Modules complete in this genome]
Adenine ribonucleotide biosynthesis, IMP => ADP,ATP (M00049)
Guanine ribonucleotide biosynthesis, IMP => GDP,GTP (M00050)
Pyrimidine ribonucleotide biosynthesis, UMP => UDP/UTP,CDP/CTP (M00052)
Deoxyribonucleotide biosynthesis, ADP/GDP/CDP/UDP => dATP/dGTP/dCTP/dUTP (M00053)
